Staphylococcus_epidermidis (RamanLab/Metabolic-Modelling-of-the-ISS-Microbiome): Arginine and proline metabolism
Organism: Staphylococcus epidermidis
17 reactions and 22 genes.
The model file names no subsystems; reactions are grouped by the subsystem or pathway that their identifiers have in BiGG, VMH, KEGG or MetaCyc, so a group may be only a fragment of its pathway.

reaction | equation | compartment | EC | gene rule | PMID
Spermidine acetyltransferase (N8) | Acetyl-CoA + Spermidine => CoA + H+ + N8-Acetylspermidine | cytosol | 2.3.1.57 | SE0046 and SE2303 and SE0026 | -
L-Arginine iminohydrolase | H2O + L-Arginine => NH3 + Citrulline | cytosol | 3.5.3.6 | SE0106 and SE2217 | -
4-Guanidinobutanamide amidohydrolase | H2O + 4-Guanidinobutanamide => NH3 + 4-Guanidinobutanoate | cytosol | 3.5.1.4 | SE1633 | -
L-arginine carboxy-lyase (agmatine-forming) | L-Arginine + H+ => CO2 + Agmatine | cytosol | 4.1.1.19 | SE2302 | -
L-Proline:NADP+ 5-oxidoreductase | NADP + L-Proline <=> NADPH + 2 H+ + 1-Pyrroline-5-carboxylate | cytosol | 1.5.1.2 | SE1186 | -
L-glutamate 5-semialdehyde dehydratase (spontaneous) | L-Glutamate5-semialdehyde <=> H2O + H+ + 1-Pyrroline-5-carboxylate | cytosol | - | - | -
L-Proline:NAD+ 5-oxidoreductase | NAD + L-Proline <=> NADH + 2 H+ + 1-Pyrroline-5-carboxylate | cytosol | 1.5.1.2 | SE1186 | -
4-Aminobutyraldehyde:NAD+ oxidoreductase | H2O + NADP + 4-Aminobutanal => NADPH + 2 H+ + GABA | cytosol | 1.2.1.3 | SE1720 and SE1603 | -
4-aminobutanal:NAD+ 1-oxidoreductase | H2O + NAD + 4-Aminobutanal => NADH + 2 H+ + GABA | cytosol | 1.2.1.-, 1.2.1.19, 1.2.1.3 | SE1720 and SE1603 | -
N-acetyl-L-glutamate-5-semialdehyde:NADP+ 5-oxidoreductase (phosphrylating) | NADPH + H+ + n-acetylglutamyl-phosphate => NADP + Phosphate + 2-Acetamido-5-oxopentanoate | cytosol | 1.2.1.38 | SE1212 | -
Urea-1-carboxylate amidohydrolase | H2O + 3 H+ + Allophanate => 2 CO2 + 2 NH3 | cytosol | 3.5.1.54 | SE0492 and SE1290 and SE0493 and SE1291 | -
L-Arginine,NADPH:oxygen oxidoreductase (N-(omega)-hydroxyarginine-forming) | NADPH + O2 + L-Arginine + H+ => H2O + NADP + N-(omega)-Hydroxyarginine | cytosol | 1.14.13.39 | SE1598 | -
Acetyl-CoA:L-glutamate N-acetyltransferase | Acetyl-CoA + L-Glutamate => CoA + H+ + N-Acetyl-L-glutamate | cytosol | 2.3.1.1 | SE1211 | -
N2-Acetyl-L-ornithine:L-glutamate N-acetyltransferase | L-Glutamate + N-Acetylornithine <=> Ornithine + N-Acetyl-L-glutamate | cytosol | 2.3.1.35 | SE1211 | -
L-Ornithine:2-oxo-acid aminotransferase | 2-Oxoglutarate + Ornithine <=> L-Glutamate + L-Glutamate5-semialdehyde | cytosol | 2.6.1.13 | SE0653 | -
L-Glutamate 5-semialdehyde:NAD+ oxidoreductase | H2O + NAD + L-Glutamate5-semialdehyde => NADH + L-Glutamate + 2 H+ | cytosol | 1.2.1.88, 1.5.1.12 | SE2116 | -
Carbamoyl-phosphate:L-ornithine carbamoyltransferase | Ornithine + Carbamoylphosphate => Phosphate + H+ + Citrulline | cytosol | 2.1.3.3 | SE2216 and SE0103 and SE0229 | -